A KEGG organism pathway
Organism: Burkholderia pseudomallei 1710b (Prokaryotes > Bacteria > Betaproteobacteria > Burkholderia) (part 6 of 11)
The steps and any description are KEGG's general ones. This genome's genes are matched to them by orthology.

Reaction sequence 81 (genes listed for only part of it)
8) Coproporphyrin III <=> Fe-coproporphyrin III. Fe-coproporphyrin III + 2 H+ <=> Coproporphyrin III + Fe2+ (R11329, EC 4.99.1.9). Catalysed by protoporphyrin/coproporphyrin ferrochelatase: hemH.
9) Fe-coproporphyrin III <=> Heme. Reaction R11522. No gene is listed for this step.

Reaction sequence 82 (genes listed for only part of it)
1) Phenylacetic acid <=> Phenylacetyl-CoA. ATP + Phenylacetic acid + CoA <=> AMP + Diphosphate + Phenylacetyl-CoA (R02539, EC 6.2.1.30). Catalysed by phenylacetate-CoA ligase: paaF (BURPS1710b_3568).
2) Phenylacetyl-CoA <=> 2-(1,2-Epoxy-1,2-dihydrophenyl)acetyl-CoA. Phenylacetyl-CoA + Oxygen + NADPH + H+ <=> 2-(1,2-Epoxy-1,2-dihydrophenyl)acetyl-CoA + H2O + NADP+ (R09838, EC 1.14.13.149). Catalysed by ring-1,2-phenylacetyl-CoA epoxidase subunit PaaA: paaG (BURPS1710b_0007); ring-1,2-phenylacetyl-CoA epoxidase subunit PaaB: paaB (BURPS1710b_0008); ring-1,2-phenylacetyl-CoA epoxidase subunit PaaC: paaI (BURPS1710b_0009); ring-1,2-phenylacetyl-CoA epoxidase subunit PaaD: paaD (BURPS1710b_0010); ring-1,2-phenylacetyl-CoA epoxidase subunit PaaE: paaK (BURPS1710b_0011).
3) 2-(1,2-Epoxy-1,2-dihydrophenyl)acetyl-CoA <=> 2-Oxepin-2(3H)-ylideneacetyl-CoA (R09837, EC 5.3.3.18). Catalysed by 2-(1,2-epoxy-1,2-dihydrophenyl)acetyl-CoA isomerase: paaB (BURPS1710b_3566).
4) 2-Oxepin-2(3H)-ylideneacetyl-CoA <=> 3-Oxo-5,6-dehydrosuberyl-CoA semialdehyde. Reaction R09836. No gene is listed for this step.
5) 3-Oxo-5,6-dehydrosuberyl-CoA semialdehyde <=> 3-Oxo-5,6-dehydrosuberyl-CoA. Reaction R09820. No gene is listed for this step.
6) 3-Oxo-5,6-dehydrosuberyl-CoA <=> 5-Carboxy-2-pentenoyl-CoA. 3-Oxo-5,6-dehydrosuberyl-CoA + CoA <=> 5-Carboxy-2-pentenoyl-CoA + Acetyl-CoA (R09839, EC 2.3.1.223). Catalysed by 2-(1,2-epoxy-1,2-dihydrophenyl)acetyl-CoA isomerase: paaB.
7) 5-Carboxy-2-pentenoyl-CoA <=> (3S)-3-Hydroxyadipyl-CoA. 5-Carboxy-2-pentenoyl-CoA + H2O <=> (3S)-3-Hydroxyadipyl-CoA (R06942, EC 4.2.1.17). Catalysed by enoyl-CoA hydratase: paaF; 3-hydroxyacyl-CoA dehydrogenase / enoyl-CoA hydratase / 3-hydroxybutyryl-CoA epimerase: fadB.
8) (3S)-3-Hydroxyadipyl-CoA <=> 3-Oxoadipyl-CoA. (3S)-3-Hydroxyadipyl-CoA + NAD+ <=> 3-Oxoadipyl-CoA + NADH + H+ (R06941, EC 1.1.1.35). Catalysed by 3-hydroxyacyl-CoA dehydrogenase / enoyl-CoA hydratase / 3-hydroxybutyryl-CoA epimerase: fadB.
9) 3-Oxoadipyl-CoA <=> Succinyl-CoA. Succinyl-CoA + Acetyl-CoA <=> CoA + 3-Oxoadipyl-CoA (R00829, EC 2.3.1.16). Catalysed by acetyl-CoA acyltransferase: atoB-2, fadA.

Reaction sequence 83 (genes listed for only part of it)
1) L-Tryptophan <=> L-Formylkynurenine. L-Tryptophan + Oxygen <=> L-Formylkynurenine (R00678, EC 1.13.11.11). Catalysed by tryptophan 2,3-dioxygenase: BURPS1710b_1053.
2) L-Formylkynurenine <=> L-Kynurenine. L-Formylkynurenine + H2O <=> Formate + L-Kynurenine (R01959, EC 3.5.1.9). Catalysed by arylformamidase: BURPS1710b_1055.
3) L-Kynurenine <=> 3-Hydroxy-L-kynurenine. Reaction R01960. No gene is listed for this step.
4) 3-Hydroxy-L-kynurenine <=> 3-Hydroxyanthranilate. 3-Hydroxy-L-kynurenine + H2O <=> 3-Hydroxyanthranilate + L-Alanine (R02668, EC 3.7.1.3). Catalysed by kynureninase: kynU (BURPS1710b_1054).
5) 3-Hydroxyanthranilate <=> 2-Amino-3-carboxymuconate semialdehyde. Reaction R02665. No gene is listed for this step.
6) 2-Amino-3-carboxymuconate semialdehyde <=> Quinolinate. Quinolinate + H2O <=> 2-Amino-3-carboxymuconate semialdehyde (R04293). Non-enzymatic.
7) Quinolinate <=> Nicotinate D-ribonucleotide. Reaction R03348 (nadC), as in step 3 of reaction sequence 18.
8) Nicotinate D-ribonucleotide <=> Deamino-NAD+. Reaction R03005 (nadD), as in step 4 of reaction sequence 18.
9) Deamino-NAD+ <=> NAD+. Reaction R00189 (nadE), as in step 5 of reaction sequence 18. Alternatively: Reaction R00257 (nadE-1), as in step 5 of reaction sequence 18.

Reaction sequence 84
1) L-Glutamine <=> Carbamoyl phosphate. 2 ATP + L-Glutamine + HCO3- + H2O <=> 2 ADP + Orthophosphate + L-Glutamate + Carbamoyl phosphate (R00575, EC 6.3.5.5). Catalysed by carbamoyl-phosphate synthase large subunit: carB (BURPS1710b_1610); carbamoyl-phosphate synthase small subunit: carA (BURPS1710b_1608).
2) Carbamoyl phosphate <=> N-Carbamoyl-L-aspartate. Carbamoyl phosphate + L-Aspartate <=> Orthophosphate + N-Carbamoyl-L-aspartate (R01397, EC 2.1.3.2). Catalysed by aspartate carbamoyltransferase catalytic subunit: pyrB (BURPS1710b_3167), pyrB (BURPS1710b_A0197).
3) N-Carbamoyl-L-aspartate <=> (S)-Dihydroorotate. (S)-Dihydroorotate + H2O <=> N-Carbamoyl-L-aspartate (R01993, EC 3.5.2.3). Catalysed by dihydroorotase: pyrX (BURPS1710b_3166), pyrC (BURPS1710b_3425).
4) (S)-Dihydroorotate <=> Orotate. (S)-Dihydroorotate + Quinone <=> Orotate + Hydroquinone (R01868, EC 1.3.5.2). Catalysed by dihydroorotate dehydrogenase: pyrD (BURPS1710b_1978).
5) Orotate + 5-Phospho-alpha-D-ribose 1-diphosphate <=> Orotidine 5'-phosphate. Orotidine 5'-phosphate + Diphosphate <=> Orotate + 5-Phospho-alpha-D-ribose 1-diphosphate (R01870, EC 2.4.2.10). Catalysed by orotate phosphoribosyltransferase: pyrE (BURPS1710b_0020).
6) Orotidine 5'-phosphate <=> UMP. Orotidine 5'-phosphate <=> UMP + CO2 (R00965, EC 4.1.1.23). Catalysed by orotidine-5'-phosphate decarboxylase: pyrF (BURPS1710b_3478).

Reaction sequence 85 (genes listed for only part of it)
1) Sulfur-carrier protein <=> Adenylyl-[sulfur-carrier protein]. Reaction R07459. No gene is listed for this step.
2) Adenylyl-[sulfur-carrier protein] <=> Thiocarboxy-[sulfur-carrier protein]. Reaction R07461. No gene is listed for this step.
3) New starting compound: Glycine <=> Iminoglycine. Glycine + Oxygen <=> Iminoglycine + Hydrogen peroxide (R07463, EC 1.4.3.19). Catalysed by glycine oxidase: thiO (BURPS1710b_3710).
4) 1-Deoxy-D-xylulose 5-phosphate + Iminoglycine + Thiocarboxy-[sulfur-carrier protein] <=> 2-[(2R,5Z)-2-Carboxy-4-methylthiazol-5(2H)-ylidene]ethyl phosphate. 1-Deoxy-D-xylulose 5-phosphate + Iminoglycine + Thiocarboxy-[sulfur-carrier protein] <=> 2-[(2R,5Z)-2-Carboxy-4-methylthiazol-5(2H)-ylidene]ethyl phosphate + Sulfur-carrier protein + 2 H2O (R10247, EC 2.8.1.10). Catalysed by thiazole synthase: thiG (BURPS1710b_3707).
5) 2-[(2R,5Z)-2-Carboxy-4-methylthiazol-5(2H)-ylidene]ethyl phosphate <=> 2-(2-Carboxy-4-methylthiazol-5-yl)ethyl phosphate. Reaction R09977. No gene is listed for this step.
6) New starting compound: Aminoimidazole ribotide <=> 4-Amino-2-methyl-5-(phosphooxymethyl)pyrimidine. Aminoimidazole ribotide + S-Adenosyl-L-methionine <=> 4-Amino-2-methyl-5-(phosphooxymethyl)pyrimidine + 5'-Deoxyadenosine + L-Methionine + Formate + CO (R03472, EC 4.1.99.17). Catalysed by phosphomethylpyrimidine synthase: thiC (BURPS1710b_1528).
7) 4-Amino-2-methyl-5-(phosphooxymethyl)pyrimidine <=> 4-Amino-5-hydroxymethyl-2-methylpyrimidine diphosphate. Reaction R04509 (thiD, thiD2), as in step 3 of reaction sequence 52.
8) 4-Amino-5-hydroxymethyl-2-methylpyrimidine diphosphate + 2-(2-Carboxy-4-methylthiazol-5-yl)ethyl phosphate <=> Thiamin monophosphate. 4-Amino-5-hydroxymethyl-2-methylpyrimidine diphosphate + 2-(2-Carboxy-4-methylthiazol-5-yl)ethyl phosphate <=> Thiamin monophosphate + Diphosphate + CO2 (R10712, EC 2.5.1.3). Catalysed by thiamine-phosphate pyrophosphorylase: thiE.
9) Thiamin monophosphate <=> Thiamin diphosphate. ATP + Thiamin monophosphate <=> ADP + Thiamin diphosphate (R00617, EC 2.7.4.16). Catalysed by thiamine-monophosphate kinase: thiL (BURPS1710b_3475).

Reaction sequence 86 (genes listed for only part of it)
1) D-Erythrose 4-phosphate <=> 4-Phospho-D-erythronate. Reaction R01825. No gene is listed for this step.
2) 4-Phospho-D-erythronate <=> 2-Oxo-3-hydroxy-4-phosphobutanoate. Reaction R04210. No gene is listed for this step.
3) 2-Oxo-3-hydroxy-4-phosphobutanoate <=> O-Phospho-4-hydroxy-L-threonine. O-Phospho-4-hydroxy-L-threonine + 2-Oxoglutarate <=> 2-Oxo-3-hydroxy-4-phosphobutanoate + L-Glutamate (R05085, EC 2.6.1.52). Catalysed by phosphoserine aminotransferase: serC-2, serC.
4) O-Phospho-4-hydroxy-L-threonine <=> 2-Amino-3-oxo-4-phosphonooxybutyrate. O-Phospho-4-hydroxy-L-threonine + NAD+ <=> 2-Amino-3-oxo-4-phosphonooxybutyrate + NADH + H+ (R05681, EC 1.1.1.262). Catalysed by 4-hydroxythreonine-4-phosphate dehydrogenase: pdxA (BURPS1710b_0873).
5) 2-Amino-3-oxo-4-phosphonooxybutyrate <=> 3-Amino-2-oxopropyl phosphate. 2-Amino-3-oxo-4-phosphonooxybutyrate <=> 3-Amino-2-oxopropyl phosphate + CO2 (R07406, EC 1.1.1.262). Catalysed by 4-hydroxythreonine-4-phosphate dehydrogenase: pdxA.
6) 3-Amino-2-oxopropyl phosphate <=> Pyridoxine phosphate. 3-Amino-2-oxopropyl phosphate + 1-Deoxy-D-xylulose 5-phosphate <=> Pyridoxine phosphate + Orthophosphate + 2 H2O (R05838, EC 2.6.99.2). Catalysed by pyridoxine 5-phosphate synthase: pdxJ (BURPS1710b_2892).
7) Pyridoxine phosphate <=> Pyridoxal phosphate. Pyridoxine phosphate + Oxygen <=> Hydrogen peroxide + Pyridoxal phosphate (R00278, EC 1.4.3.5). Catalysed by pyridoxamine 5'-phosphate oxidase: pdxH (BURPS1710b_1061).

Reaction sequence 87
1) Nitrate <=> Nitrite. Reaction R00798 (BURPS1710b_2757, BURPS1710b_A0122, narH, narA, narI), as in step 1 of reaction sequence 61.
2) Nitrite <=> Nitric oxide. Nitric oxide + H2O + Ferricytochrome c <=> Nitrite + Ferrocytochrome c + H+ (R00783, EC 1.7.2.1). Catalysed by nitrite reductase (NO-forming): aniA (BURPS1710b_A0477), BURPS1710b_A0520. Alternatively: Nitric oxide + H2O + Oxidized azurin <=> Nitrite + Reduced azurin + H+ (R00785, EC 1.7.2.1). Catalysed by nitrite reductase (NO-forming): aniA, BURPS1710b_A0520.
3) Nitric oxide <=> Nitrous oxide. 2 Nitric oxide + 2 Ferrocytochrome c + 2 H+ <=> Nitrous oxide + 2 Ferricytochrome c + H2O (R00294, EC 1.7.2.5). Catalysed by nitric oxide reductase subunit B: norB (BURPS1710b_2802), norB (BURPS1710b_A0474), norB (BURPS1710b_A0476).
4) Nitrous oxide <=> Nitrogen. Nitrogen + 2 Ferricytochrome c + H2O <=> Nitrous oxide + 2 Ferrocytochrome c + 2 H+ (R02804, EC 1.7.2.4). Catalysed by nitrous-oxide reductase: nosZ (BURPS1710b_2255).

Reaction sequence 88 (genes listed for only part of it)
1) Xanthine <=> Urate. Reaction R02103 (xdhA, xdhB), as in step 7 of reaction sequence 28.
2) Urate <=> 5-Hydroxyisourate. Reaction R02106 or R09514. No gene is listed for this step.
3) 5-Hydroxyisourate <=> 5-Hydroxy-2-oxo-4-ureido-2,5-dihydro-1H-imidazole-5-carboxylate. 5-Hydroxyisourate + H2O <=> 5-Hydroxy-2-oxo-4-ureido-2,5-dihydro-1H-imidazole-5-carboxylate (R06601, EC 3.5.2.17). Catalysed by 5-hydroxyisourate hydrolase: BURPS1710b_2527.
4) 5-Hydroxy-2-oxo-4-ureido-2,5-dihydro-1H-imidazole-5-carboxylate <=> (S)-Allantoin. 5-Hydroxy-2-oxo-4-ureido-2,5-dihydro-1H-imidazole-5-carboxylate <=> (S)-Allantoin + CO2 (R06604, EC 4.1.1.97). Catalysed by 2-oxo-4-hydroxy-4-carboxy-5-ureidoimidazoline decarboxylase: BURPS1710b_2532.
5) (S)-Allantoin <=> Allantoate. (S)-Allantoin + H2O <=> Allantoate (R02425, EC 3.5.2.5). Catalysed by allantoinase: BURPS1710b_2181; allantoinase: BURPS1710b_2533.
6) Allantoate <=> Urea. Allantoate + H2O <=> (S)-Ureidoglycolate + Urea (R02422, EC 3.5.3.4). Catalysed by allantoicase: BURPS1710b_2531, BURPS1710b_3459.

Reaction sequence 89 (genes listed for only part of it)
1) D-Glucuronate <=> D-Fructuronate. Reaction R01482. No gene is listed for this step.
2) D-Fructuronate <=> D-Mannonate. D-Mannonate + NAD+ <=> D-Fructuronate + NADH + H+ (R02454, EC 1.1.1.57). Catalysed by fructuronate reductase: BURPS1710b_A0508.
3) D-Mannonate <=> 2-Dehydro-3-deoxy-D-gluconate. D-Mannonate <=> 2-Dehydro-3-deoxy-D-gluconate + H2O (R05606, EC 4.2.1.8). Catalysed by mannonate dehydratase: rspA (BURPS1710b_A0510).
4) 2-Dehydro-3-deoxy-D-gluconate <=> 2-Dehydro-3-deoxy-6-phospho-D-gluconate. ATP + 2-Dehydro-3-deoxy-D-gluconate <=> ADP + 2-Dehydro-3-deoxy-6-phospho-D-gluconate (R01541, EC 2.7.1.45). Catalysed by 2-dehydro-3-deoxygluconokinase: kdgK (BURPS1710b_2288), BURPS1710b_2326.
5) 2-Dehydro-3-deoxy-6-phospho-D-gluconate <=> Pyruvate + D-Glyceraldehyde 3-phosphate. Reaction R05605 (BURPS1710b_3441), as in step 4 of reaction sequence 42.

Reaction sequence 90 (genes listed for only part of it)
1) D-Glucose 1-phosphate <=> ADP-glucose. Reaction R00948. No gene is listed for this step.
2) ADP-glucose <=> Amylose. Reaction R02421. No gene is listed for this step.
3) Amylose <=> Starch (R02110, EC 2.4.1.18). Catalysed by 1,4-alpha-glucan branching enzyme: glgB (BURPS1710b_1737).
4) Starch <=> Maltodextrin. Starch + n H2O <=> (n+1) Maltodextrin (R11261, EC 3.2.1.68). Catalysed by isoamylase: glgX (BURPS1710b_1736).
5) Maltodextrin <=> 1-alpha-D-[(1->4)-alpha-D-Glucosyl](n-1)-alpha-D-glucopyranoside (R01824, EC 5.4.99.15). Catalysed by (1->4)-alpha-D-glucan 1-alpha-D-glucosylmutase: treY (BURPS1710b_1733).
6) 1-alpha-D-[(1->4)-alpha-D-Glucosyl](n-1)-alpha-D-glucopyranoside <=> alpha,alpha-Trehalose. 1-alpha-D-[(1->4)-alpha-D-Glucosyl](n-1)-alpha-D-glucopyranoside + H2O <=> alpha,alpha-Trehalose + Maltodextrin (R11256, EC 3.2.1.141). Catalysed by maltooligosyltrehalose trehalohydrolase: treZ (BURPS1710b_1735).

Reaction sequence 91 (genes listed for only part of it)
1) Acetyl-CoA <=> Acetoacetyl-CoA. Reaction R00238 (BURPS1710b_0286, fadA, bktB, phbA, atoB-2), as in step 28 of reaction sequence 2.
2) Acetoacetyl-CoA + Acetyl-CoA <=> (S)-3-Hydroxy-3-methylglutaryl-CoA. Reaction R01978. No gene is listed for this step.
3) (S)-3-Hydroxy-3-methylglutaryl-CoA <=> Acetoacetate + Acetyl-CoA. Reaction R01360 (BURPS1710b_0543), as in step 8 of reaction sequence 13.
4) Acetoacetate <=> (R)-3-Hydroxybutanoate. (R)-3-Hydroxybutanoate + NAD+ <=> Acetoacetate + NADH + H+ (R01361, EC 1.1.1.30). Catalysed by 3-hydroxybutyrate dehydrogenase: bdhA-1 (BURPS1710b_A1524), bdhA-2 (BURPS1710b_A1918).
5) From the product of step 3: Acetoacetate <=> Acetone. Acetoacetate <=> Acetone + CO2 (R01366, EC 4.1.1.4). Catalysed by acetoacetate decarboxylase: BURPS1710b_A1525.

Reaction sequence 92 (genes listed for only part of it)
1) D-Glucose 1-phosphate <=> CDP-glucose. CTP + D-Glucose 1-phosphate <=> Diphosphate + CDP-glucose (R00956, EC 2.7.7.33). Catalysed by glucose-1-phosphate cytidylyltransferase: rfbF (BURPS1710b_A1961).
2) CDP-glucose <=> CDP-4-dehydro-6-deoxy-D-glucose. CDP-glucose <=> CDP-4-dehydro-6-deoxy-D-glucose + H2O (R02426, EC 4.2.1.45). Catalysed by CDP-glucose 4,6-dehydratase: rfbG (BURPS1710b_A1962).
3) CDP-4-dehydro-6-deoxy-D-glucose <=> CDP-4-dehydro-3,6-dideoxy-D-glucose. CDP-4-dehydro-3,6-dideoxy-D-glucose + NAD+ + H2O <=> CDP-4-dehydro-6-deoxy-D-glucose + NADH + H+ (R03391, EC 1.17.1.1). Catalysed by CDP-4-dehydro-6-deoxyglucose reductase, E3: ascD (BURPS1710b_1151); CDP-4-dehydro-6-deoxyglucose reductase, E1: rfbH (BURPS1710b_A1963). Alternatively: CDP-4-dehydro-3,6-dideoxy-D-glucose + NADP+ + H2O <=> CDP-4-dehydro-6-deoxy-D-glucose + NADPH + H+ (R03392, EC 1.17.1.1). Catalysed by CDP-4-dehydro-6-deoxyglucose reductase, E3: ascD; CDP-4-dehydro-6-deoxyglucose reductase, E1: rfbH.
4) CDP-4-dehydro-3,6-dideoxy-D-glucose <=> CDP-3,6-dideoxy-D-glucose. Reaction R04265. No gene is listed for this step.
5) CDP-3,6-dideoxy-D-glucose <=> CDP-3,6-dideoxy-D-mannose. Reaction R04266. No gene is listed for this step.

Reaction sequence 93 (genes listed for only part of it)
1) L-Glutamate <=> 4-Aminobutanoate. Reaction R00261. No gene is listed for this step.
2) 4-Aminobutanoate <=> Succinate semialdehyde. 4-Aminobutanoate + 2-Oxoglutarate <=> Succinate semialdehyde + L-Glutamate (R01648, EC 2.6.1.19). Catalysed by 4-aminobutyrate aminotransferase: gabT (BURPS1710b_A1822).
3) Succinate semialdehyde <=> Succinate. Succinate semialdehyde + NAD+ + H2O <=> Succinate + NADH + H+ (R00713, EC 1.2.1.16). Catalysed by succinate-semialdehyde dehydrogenase / glutarate-semialdehyde dehydrogenase: gabD (BURPS1710b_2207), gabD (BURPS1710b_A1820). Alternatively: Succinate semialdehyde + NADP+ + H2O <=> Succinate + NADPH + H+ (R00714, EC 1.2.1.16, 1.2.1.79). Catalysed by succinate-semialdehyde dehydrogenase / glutarate-semialdehyde dehydrogenase: gabD.

Reaction sequence 94 (genes listed for only part of it)
1) L-Arginine <=> Agmatine. L-Arginine <=> Agmatine + CO2 (R00566, EC 4.1.1.19). Catalysed by arginine decarboxylase: adi (BURPS1710b_1216).
2) Agmatine <=> Putrescine. Agmatine + H2O <=> Putrescine + Urea (R01157, EC 3.5.3.11). Catalysed by agmatinase: BURPS1710b_A2027.
3) New starting compound: S-Adenosyl-L-methionine <=> S-Adenosylmethioninamine. Reaction R00178. No gene is listed for this step.
4) S-Adenosylmethioninamine + Putrescine <=> Spermidine. S-Adenosylmethioninamine + Putrescine <=> 5'-Methylthioadenosine + Spermidine (R01920, EC 2.5.1.16). Catalysed by spermidine synthase: speE (BURPS1710b_3468), BURPS1710b_A0114.

Reaction sequence 95 (genes listed for only part of it)
1) Putrescine <=> gamma-L-Glutamylputrescine. Reaction R07414. No gene is listed for this step.
2) gamma-L-Glutamylputrescine <=> gamma-Glutamyl-gamma-aminobutyraldehyde. gamma-L-Glutamylputrescine + H2O + Oxygen <=> gamma-Glutamyl-gamma-aminobutyraldehyde + Ammonia + Hydrogen peroxide (R07415, EC 1.4.3.-). Catalysed by gamma-glutamylputrescine oxidase: ordL3 (BURPS1710b_A0501), ordL (BURPS1710b_A2014).
3) gamma-Glutamyl-gamma-aminobutyraldehyde <=> 4-(L-gamma-Glutamylamino)butanoate. gamma-Glutamyl-gamma-aminobutyraldehyde + NAD+ + H2O <=> 4-(L-gamma-Glutamylamino)butanoate + NADH + H+ (R07417, EC 1.2.1.99). Catalysed by 4-(gamma-glutamylamino)butanal dehydrogenase: BURPS1710b_A2026. Alternatively: gamma-Glutamyl-gamma-aminobutyraldehyde + NADP+ + H2O <=> 4-(L-gamma-Glutamylamino)butanoate + NADPH + H+ (R07418, EC 1.2.1.99). Catalysed by 4-(gamma-glutamylamino)butanal dehydrogenase: BURPS1710b_A2026.
4) 4-(L-gamma-Glutamylamino)butanoate <=> 4-Aminobutanoate. Reaction R07419. No gene is listed for this step.

Reaction sequence 96 (genes listed for only part of it)
1) Tetrahydrofolate <=> 5,10-Methylenetetrahydrofolate. Reaction R00945 (glyA), as in step 4 of reaction sequence 22.
2) 5,10-Methylenetetrahydrofolate <=> 5,10-Methenyltetrahydrofolate. 5,10-Methylenetetrahydrofolate + NADP+ <=> 5,10-Methenyltetrahydrofolate + NADPH (R01220, EC 1.5.1.5). Catalysed by methylenetetrahydrofolate dehydrogenase (NADP+) / methenyltetrahydrofolate cyclohydrolase: folD (BURPS1710b_2749).
3) 5,10-Methenyltetrahydrofolate <=> 10-Formyltetrahydrofolate. 5,10-Methenyltetrahydrofolate + H2O <=> 10-Formyltetrahydrofolate + H+ (R01655, EC 3.5.4.9). Catalysed by methylenetetrahydrofolate dehydrogenase (NADP+) / methenyltetrahydrofolate cyclohydrolase: folD.
4) 10-Formyltetrahydrofolate <=> Tetrahydrofolate. Reaction R00943. No gene is listed for this step.

Reaction sequence 97 (genes listed for only part of it)
1) Pyruvate <=> (R)-2-Methylmalate. Reaction R07399. No gene is listed for this step.
2) (R)-2-Methylmalate <=> 2-Methylmaleate. (R)-2-Methylmalate <=> 2-Methylmaleate + H2O (R03896, EC 4.2.1.35). Catalysed by 3-isopropylmalate/(R)-2-methylmalate dehydratase large subunit: leuC; 3-isopropylmalate/(R)-2-methylmalate dehydratase small subunit: leuD.
3) 2-Methylmaleate <=> D-erythro-3-Methylmalate. 2-Methylmaleate + H2O <=> D-erythro-3-Methylmalate (R03898, EC 4.2.1.35). Catalysed by 3-isopropylmalate/(R)-2-methylmalate dehydratase large subunit: leuC; 3-isopropylmalate/(R)-2-methylmalate dehydratase small subunit: leuD.
4) D-erythro-3-Methylmalate <=> 2-Oxobutanoate. 2-Oxobutanoate + CO2 + NADH + H+ <=> D-erythro-3-Methylmalate + NAD+ (R00994, EC 1.1.1.85). Catalysed by 3-isopropylmalate dehydrogenase: leuB.

Reaction sequence 98 (genes listed for only part of it)
1) UDP-glucose <=> UDP-glucuronate. UDP-glucose + H2O + 2 NAD+ <=> UDP-glucuronate + 2 NADH + 2 H+ (R00286, EC 1.1.1.22). Catalysed by UDPglucose 6-dehydrogenase: udg (BURPS1710b_2988), udg2 (BURPS1710b_A0917).
2) UDP-glucuronate <=> UDP-L-Ara4O. Reaction R07658. No gene is listed for this step.
3) UDP-L-Ara4O <=> UDP-L-Ara4N. Reaction R07659. No gene is listed for this step.
4) UDP-L-Ara4N <=> UDP-L-Ara4FN. Reaction R07660. No gene is listed for this step.
5) UDP-L-Ara4FN <=> Undecaprenyl phosphate alpha-L-Ara4FN. UDP-L-Ara4FN + di-trans,poly-cis-Undecaprenyl phosphate <=> Undecaprenyl phosphate alpha-L-Ara4FN + UDP (R07661, EC 2.4.2.53). Catalysed by undecaprenyl-phosphate 4-deoxy-4-formamido-L-arabinose transferase: pmrF (BURPS1710b_2402).
6) Undecaprenyl phosphate alpha-L-Ara4FN <=> Undecaprenyl phosphate alpha-L-Ara4N. Undecaprenyl phosphate alpha-L-Ara4FN + H2O <=> Undecaprenyl phosphate alpha-L-Ara4N + Formate (R07662, EC 3.5.1.-). Catalysed by undecaprenyl phosphate-alpha-L-ara4FN deformylase: BURPS1710b_2405.

Reaction sequence 99 (genes listed for only part of it)
1) D-Glucose 1-phosphate <=> dTDP-glucose. dTTP + D-Glucose 1-phosphate <=> Diphosphate + dTDP-glucose (R02328, EC 2.7.7.24). Catalysed by glucose-1-phosphate thymidylyltransferase: rfbA (BURPS1710b_3162).
2) dTDP-glucose <=> dTDP-4-oxo-6-deoxy-D-glucose. dTDP-glucose <=> dTDP-4-oxo-6-deoxy-D-glucose + H2O (R06513, EC 4.2.1.46). Catalysed by dTDP-glucose 4,6-dehydratase: rfbB (BURPS1710b_3163).
3) dTDP-4-oxo-6-deoxy-D-glucose <=> dTDP-4-dehydro-beta-L-rhamnose. Reaction R06514. No gene is listed for this step.
4) dTDP-4-dehydro-beta-L-rhamnose <=> dTDP-L-rhamnose. dTDP-L-rhamnose + NADP+ <=> dTDP-4-dehydro-beta-L-rhamnose + NADPH + H+ (R02777, EC 1.1.1.133). Catalysed by dTDP-4-dehydrorhamnose reductase: rfbD (BURPS1710b_3161).

Reaction sequence 100 (genes listed for only part of it)
1) Dimethylallyl diphosphate + Isopentenyl diphosphate <=> Geranyl diphosphate. Dimethylallyl diphosphate + Isopentenyl diphosphate <=> Diphosphate + Geranyl diphosphate (R01658, EC 2.5.1.1). Catalysed by farnesyl diphosphate synthase: ispA (BURPS1710b_A0218), ispA (BURPS1710b_A0843).
2) Geranyl diphosphate + Isopentenyl diphosphate <=> trans,trans-Farnesyl diphosphate. Geranyl diphosphate + Isopentenyl diphosphate <=> Diphosphate + trans,trans-Farnesyl diphosphate (R02003, EC 2.5.1.10). Catalysed by farnesyl diphosphate synthase: ispA.
3) trans,trans-Farnesyl diphosphate + Isopentenyl diphosphate <=> Geranylgeranyl diphosphate. Reaction R02061. No gene is listed for this step.

Reaction sequence 101 (genes listed for only part of it)
1) L-Methionine <=> S-Adenosyl-L-methionine. Orthophosphate + Diphosphate + S-Adenosyl-L-methionine <=> ATP + L-Methionine + H2O (R00177, EC 2.5.1.6). Catalysed by S-adenosylmethionine synthetase: metK (BURPS1710b_0395).
2) S-Adenosyl-L-methionine <=> S-Adenosyl-L-homocysteine. Reaction R04858. No gene is listed for this step.
3) S-Adenosyl-L-homocysteine <=> L-Homocysteine. S-Adenosyl-L-homocysteine + H2O <=> Adenosine + L-Homocysteine (R00192, EC 3.13.2.1). Catalysed by adenosylhomocysteinase: ahcY (BURPS1710b_0057).
4) L-Serine + L-Homocysteine <=> L-Cystathionine. Reaction R01290. No gene is listed for this step.

Reaction sequence 102 (genes listed for only part of it)
1) D-Galactose <=> alpha-D-Galactose (R10619, EC 5.1.3.3). Catalysed by aldose 1-epimerase: BURPS1710b_3479.
2) alpha-D-Galactose <=> alpha-D-Galactose 1-phosphate. Reaction R01092. No gene is listed for this step.
3) alpha-D-Galactose 1-phosphate + UDP-glucose <=> UDP-alpha-D-galactose + D-Glucose 1-phosphate. Reaction R00955. No gene is listed for this step.
4) UDP-alpha-D-galactose <=> UDP-glucose. UDP-glucose <=> UDP-alpha-D-galactose (R00291, EC 5.1.3.2). Catalysed by UDP-glucose 4-epimerase: galE (BURPS1710b_3147).

Reaction sequence 103 (genes listed for only part of it)
1) S,S-Dimethyl-beta-propiothetin <=> 3-(Methylthio)propanoate. Reaction R10333. No gene is listed for this step.
2) 3-(Methylthio)propanoate <=> 3-(Methylthio)propanoyl-CoA. ATP + 3-(Methylthio)propanoate + CoA <=> AMP + Diphosphate + 3-(Methylthio)propanoyl-CoA (R10820, EC 6.2.1.44). Catalysed by 3-(methylthio)propionyl---CoA ligase: alkK (BURPS1710b_2456), BURPS1710b_A2306.
3) 3-(Methylthio)propanoyl-CoA <=> 3-(Methylthio)acryloyl-CoA. 3-(Methylthio)propanoyl-CoA + Acceptor <=> 3-(Methylthio)acryloyl-CoA + Reduced acceptor (R11130, EC 1.3.99.41). Catalysed by 3-(methylsulfanyl)propanoyl-CoA dehydrogenase: BURPS1710b_0857, BURPS1710b_2975.
4) 3-(Methylthio)acryloyl-CoA <=> Methanethiol + Acetaldehyde. Reaction R10936. No gene is listed for this step.

Further reactions
* (25R)-3alpha,7alpha,12alpha-Trihydroxy-5beta-cholestan-26-oyl-CoA <=> (25S)-3alpha,7alpha,12alpha-Trihydroxy-5beta-cholestan-26-oyl-CoA (R08734, EC 5.1.99.4). Catalysed by alpha-methylacyl-CoA racemase: BURPS1710b_0288.
* (25R)-3alpha,7alpha-Dihydroxy-5beta-cholestanoyl-CoA <=> (25S)-3alpha,7alpha-Dihydroxy-5beta-cholestanoyl-CoA (R08739, EC 5.1.99.4). Catalysed by alpha-methylacyl-CoA racemase: BURPS1710b_0288.
* 3-Oxopropanoate <=> 3-Hydroxypropanoate. 3-Hydroxypropanoate + NADP+ <=> 3-Oxopropanoate + NADPH + H+ (R09289, EC 1.1.1.-). Catalysed by 3-hydroxypropanoate dehydrogenase: BURPS1710b_A2488; 3-hydroxy acid dehydrogenase / malonic semialdehyde reductase: BURPS1710b_3251.
* 3-Hydroxypropionyl-CoA <=> Propenoyl-CoA. 3-Hydroxypropionyl-CoA <=> Propenoyl-CoA + H2O (R03045, EC 4.2.1.17). Catalysed by enoyl-CoA hydratase: paaF; 3-hydroxyacyl-CoA dehydrogenase / enoyl-CoA hydratase / 3-hydroxybutyryl-CoA epimerase: fadB.
* (3S)-Citramalyl-CoA <=> Acetyl-CoA + Pyruvate (R00237, EC 4.1.3.25). Catalysed by (S)-citramalyl-CoA lyase: BURPS1710b_A0703.
* trans,trans-Farnesyl diphosphate <=> Presqualene diphosphate. 2 trans,trans-Farnesyl diphosphate <=> Diphosphate + Presqualene diphosphate (R00702, EC 2.5.1.21). Catalysed by farnesyl-diphosphate farnesyltransferase: sqs (BURPS1710b_A1762).
* Presqualene diphosphate <=> Squalene. Presqualene diphosphate + NADPH + H+ <=> Diphosphate + Squalene + NADP+ (R02872, EC 2.5.1.21). Catalysed by farnesyl-diphosphate farnesyltransferase: sqs.
* 2-Hydroxymuconate <=> gamma-Oxalocrotonate (R03966, EC 5.3.2.6). Catalysed by 4-oxalocrotonate tautomerase: BURPS1710b_A0873.
* 4-Hydroxy-2-oxopentanoate <=> Pyruvate + Acetaldehyde. Acetaldehyde + Pyruvate <=> 4-Hydroxy-2-oxopentanoate (R00750, EC 4.1.3.39). Catalysed by 4-hydroxy 2-oxovalerate aldolase: mhpE (BURPS1710b_A0890).
* Acetaldehyde <=> Acetyl-CoA. Acetaldehyde + CoA + NAD+ <=> Acetyl-CoA + NADH + H+ (R00228, EC 1.2.1.10). Catalysed by acetaldehyde dehydrogenase: mhpF (BURPS1710b_A0891).
* 2-Hydroxy-5-methyl-cis,cis-muconate <=> 2-Oxo-5-methyl-cis-muconate (R05389, EC 5.3.2.6). Catalysed by 4-oxalocrotonate tautomerase: BURPS1710b_A0873.
* 3-Oxo-OPC8-CoA <=> OPC6-CoA. OPC6-CoA + Acetyl-CoA <=> CoA + 3-Oxo-OPC8-CoA (R07891, EC 2.3.1.16). Catalysed by acetyl-CoA acyltransferase: atoB-2, fadA.
* 3-Oxo-OPC6-CoA <=> OPC4-CoA. OPC4-CoA + Acetyl-CoA <=> CoA + 3-Oxo-OPC6-CoA (R07895, EC 2.3.1.16). Catalysed by acetyl-CoA acyltransferase: atoB-2, fadA.
* 3-Oxo-OPC4-CoA <=> (+)-7-Isojasmonic acid CoA. (+)-7-Isojasmonic acid CoA + Acetyl-CoA <=> CoA + 3-Oxo-OPC4-CoA (R07899, EC 2.3.1.16). Catalysed by acetyl-CoA acyltransferase: atoB-2, fadA.
* Acetoacetyl-CoA <=> (R)-3-Hydroxybutanoyl-CoA. (R)-3-Hydroxybutanoyl-CoA + NADP+ <=> Acetoacetyl-CoA + NADPH + H+ (R01977, EC 1.1.1.36). Catalysed by acetoacetyl-CoA reductase: phbB-1 (BURPS1710b_2329), phbB-2 (BURPS1710b_A1014).
* 2-Oxoglutarate <=> L-Glutamate. L-Glutamate + NADP+ + H2O <=> 2-Oxoglutarate + Ammonia + NADPH + H+ (R00248, EC 1.4.1.13, 1.4.1.3). Catalysed by glutamate dehydrogenase (NAD(P)+): gdhA (BURPS1710b_3435); glutamate synthase (NADPH) large chain: gltB (BURPS1710b_3718); glutamate synthase (NADPH) small chain: BURPS1710b_3716.
* D-Erythrose 4-phosphate + Glycerone phosphate <=> Sedoheptulose 1,7-bisphosphate. Sedoheptulose 1,7-bisphosphate <=> Glycerone phosphate + D-Erythrose 4-phosphate (R01829, EC 4.1.2.13). Catalysed by fructose-bisphosphate aldolase, class II: fba.

The pathway described above: Metabolic pathways - Burkholderia pseudomallei 1710b
KEGG pathway bpm01100
